Reactions with no subsystem in Bacteroides thetaiotaomicron (part 1 of 2)
Subsystem of Bacteroides_thetaiotaomicron_VPI-5482_SEED_model (Waschina/gapseqEval), a genome-scale metabolic model of Bacteroides thetaiotaomicron. It holds 302 reactions and 274 genes.

- ATP + CoA + fa6 → PPi + AMP + fa6coa in the cytosol_0. FACOAL160(ISO) (EC 6.2.1.3), encoded by fig|226186.12.peg.698 or fig|226186.12.peg.1252 or fig|226186.12.peg.3611 or fig|226186.12.peg.2218 or fig|226186.12.peg.2829.
- CoA + 2 H+ + 14-methyl-pentadecanoyl-ACP ⇌ fa6coa + ACP in the cytosol_0. 14-methyl-pentadecanoyl-ACP:[acyl-carrier-protein] transferase (EC 2.3.1.0), encoded by fig|226186.12.peg.807.
- CoA + Myristoyl-ACP ⇌ Myristoyl-CoA + ACP in the cytosol_0. Acyl carrier protein acetyltransferase, encoded by fig|226186.12.peg.807.
- CoA + H+ + Octodecanoyl-ACP ⇌ strcoa + ACP in the cytosol_0. stearyl-ACP:[acyl-carrier-protein] transferase (EC 2.3.1.3), encoded by fig|226186.12.peg.807.
- CoA + 2 H+ + 13-methyl-tetra-decanoyl-ACP ⇌ fa3coa + ACP in the cytosol_0. 13-methyl-tetra-decanoyl-ACP:[acyl-carrier-protein] transferase (EC 2.3.1.0), encoded by fig|226186.12.peg.807.
- 2-Methylbutyryl-CoA + ACP ⇌ CoA + H+ + 2-methylbutyryl-ACP in the cytosol_0. 2-methylbutanoyl-CoA:[acyl-carrier-protein] transferase (EC 2.3.1.0), encoded by fig|226186.12.peg.807.
- Malonyl-acyl-carrierprotein- + 2-methylbutyryl-ACP → CO2 + ACP + 4-methyl-3-oxo-hexanoyl-ACP in the cytosol_0. 4-methyl-3-oxo-hexanoyl-ACP:malonyl-[acyl-carrier-protein] C-acyltransferase (decarboxylating) (EC 2.3.1.0), encoded by fig|226186.12.peg.3426 and (fig|226186.12.peg.3898 or fig|226186.12.peg.119).
- Isobutyryl-CoA + ACP ⇌ CoA + H+ + isobutyryl-ACP in the cytosol_0. 2-methylpropionyl-CoA:[acyl-carrier-protein] transferase (EC 2.3.1.0), encoded by fig|226186.12.peg.807.
- Malonyl-acyl-carrierprotein- + isobutyryl-ACP → CO2 + ACP + 4-methyl-3-oxo-pentanoyl-ACP in the cytosol_0. 2-methylpropionyl-ACP:malonyl-[acyl-carrier-protein] C-acyltransferase (decarboxylating) (EC 2.3.1.0), encoded by (fig|226186.12.peg.119 or fig|226186.12.peg.3898) and fig|226186.12.peg.3426.
- CoA + 2 H+ + 14-methyl-hexa-decanoyl-ACP ⇌ fa12coa + ACP in the cytosol_0. 14-methyl-hexa-decanoyl-ACP:[acyl-carrier-protein] transferase (EC 2.3.1.0), encoded by fig|226186.12.peg.807.
- Glycerol-3-phosphate + fa12coa → 1-anteisoheptadecanoyl-sn-glycerol 3-phosphate + CoA in the cytosol_0. anteisoheptadecanoyl-glycerol-3-phosphate O-acyltransferase (EC 2.3.1.15), encoded by unknown gene.
- 1-anteisoheptadecanoyl-sn-glycerol 3-phosphate + fa12coa → CoA + H+ + 1,2-dianteisoheptadecanoyl-sn-glycerol 3-phosphate in the cytosol_0. anteisoheptadecanoyl-1-acylglycerol-3-phosphate O-acyltransferase (EC 2.3.1.51), encoded by unknown gene.
- CTP + 1,2-dianteisoheptadecanoyl-sn-glycerol 3-phosphate ⇌ PPi + H+ + CDP-1,2-dianteisoheptadecanoylglycerol in the cytosol_0. anteisoheptadecanoyl-phosphatidate cytidylyltransferase (EC 2.7.7.41), encoded by fig|226186.12.peg.4544 or fig|226186.12.peg.4072.
- L-Serine + CDP-1,2-dianteisoheptadecanoylglycerol → CMP + 2 H+ + Dianteisoheptadecanoylphosphatidylserine in the cytosol_0. anteisoheptadecanoyl-CDPdiacylglycerol-serine O-phosphatidyltransferase (EC 2.7.8.8), encoded by fig|226186.12.peg.2297.
- 2 H+ + Dianteisoheptadecanoylphosphatidylserine ⇌ CO2 + Dianteisoheptadecanoylphosphatidylethanolamine in the cytosol_0. anteisoheptadecanoyl-phosphatidylserine decarboxylase (EC 4.1.1.65), encoded by fig|226186.12.peg.2296.
- 0.219088 L-Glutamine + 0.246697 L-Arginine + 0.00309647 Putrescine + 0.00309647 Co2+ + 0.211073 L-Threonine + 0.375389 L-Leucine + 0.179456 L-Serine + 0.200831 L-Asparagine + 0.0472019 L-Tryptophan + 0.00309647 TPP + 0.00309647 NADP + 0.00309647 Tetrahydrofolate + 0.00309647 Ca2+ + 0.00309647 S-Adenosyl-L-methionine + 0.154519 L-Phenylalanine + 0.0182969 dATP + 0.010648 Dianteisoheptadecanoylphosphatidylglycerol + 0.00309647 Mg + 0.00309647 Mn2+ + 35.5403 H2O + 0.010648 Dianteisoheptadecanoylphosphatidylethanolamine + 0.010648 Isoheptadecanoylcardiolipin (B. subtilis) + 0.010648 phosphatidylethanolamine dioctadecanoyl + 0.010648 Diisoheptadecanoylphosphatidylglycerol + 0.00309647 Siroheme + 0.00309647 Cl- + 0.00309647 K+ + 0.010648 Diisoheptadecanoylphosphatidylethanolamine + 0.50987 Glycine + 0.200831 L-Aspartate + 0.241799 L-Isoleucine + RNA transcription + 0.00309647 Cu2+ + 0.0250106 Peptidoglycan polymer (n subunits) + 0.0841036 CTP + 0.0250106 core oligosaccharide lipid A + 0.352233 L-Valine + 0.00309647 Sulfate + 40.1102 ATP + 0.0137467 dCTP + 0.285438 L-Lysine + 0.010648 Anteisoheptadecanoylcardiolipin (B. subtilis) + 0.00309647 Pyridoxal phosphate + 0.00309647 fe3 + 0.00309647 Menaquinone 8 + 0.219088 L-Glutamate + 0.010648 Stearoylcardiolipin (B. subtilis) + 0.135407 GTP + 0.00309647 Spermidine + 0.00309647 Heme + 0.00309647 GSH + 0.010648 Phosphatidylglycerol dioctadecanoyl + 0.00309647 Zn2+ + 0.00309647 FAD + 0.00309647 Calomide + 0.184355 L-Proline + 0.00309647 Riboflavin + 0.00309647 CoA + 0.00309647 NAD + 0.127801 L-Methionine + 0.120677 L-Tyrosine + 0.0761465 L-Cysteine + 0.0792636 L-Histidine + 0.00309647 ACP + 0.00309647 10-Formyltetrahydrofolate + 0.427934 L-Alanine + 0.0182969 TTP + 0.00309647 2-Demethylmenaquinone 8 + 0.0137467 dGTP + 0.00309647 Fe2+ + 0.0250106 Bactoprenyl diphosphate + 0.00309647 Ubiquinone-8 + DNA replication + 0.0908319 UTP + Protein biosynthesis + 0.00309647 5-Methyltetrahydrofolate → 0.00309647 apo-ACP + 0.0250106 Peptidoglycan polymer (n-1 subunits) + 0.484605 PPi + 40 H+ + 0.00309647 Cobinamide + Biomass + 39.9969 Phosphate + 0.00309647 Dimethylbenzimidazole + 40 ADP in the cytosol_0. GramNegativeBiomass auto biomass, no gene assigned.
- Undecaprenyl-diphospho-N-acetylmuramoyl--N-acetylglucosamine-L-ala-D-glu-meso-2-6-diaminopimeloyl-D-ala-D-ala + Peptidoglycan polymer (n-1 subunits) ⇌ Bactoprenyl diphosphate + Peptidoglycan polymer (n subunits) in the cytosol_0. Peptidoglycan subunit synthesis, encoded by fig|226186.12.peg.2553 or fig|226186.12.peg.159.
- Glycerol-3-phosphate + CDP-1,2-dianteisoheptadecanoylglycerol → CMP + Dianteisoheptadecanoylphosphatidylglycerophosphate in the cytosol_0. anteisoheptadecanoyl-CDPdiacylglycerol:sn-glycerol-3-phosphate 3-phosphatidyltransferase (EC 2.7.8.5), encoded by unknown gene.
- H2O + Dianteisoheptadecanoylphosphatidylglycerophosphate → Phosphate + H+ + Dianteisoheptadecanoylphosphatidylglycerol in the cytosol_0. anteisoheptadecanoyl-Phosphatidylglycerophosphate phosphohydrolase (EC 3.1.3.27), encoded by fig|226186.12.peg.1557.
- 2 Dianteisoheptadecanoylphosphatidylglycerol → Anteisoheptadecanoylcardiolipin (B. subtilis) + Glycerol in the cytosol_0. anteisoheptadecanoyl-cardiolipin synthase, encoded by unknown gene.
- H2O + Glycerophosphoglycerol ⇌ H+ + Glycerol-3-phosphate + Glycerol in the cytosol_0. Glycerophosphodiester phosphodiesterase (Glycerophosphoglycerol) (EC 3.1.4.46), encoded by fig|226186.12.peg.3222 or fig|226186.12.peg.441 or fig|226186.12.peg.4806 or fig|226186.12.peg.550 or fig|226186.12.peg.193 or fig|226186.12.peg.4805.
- 2 H+ + ocdca + Glycerol-3-phosphate → H2O + 2-octadecanoyl-sn-glycerol 3-phosphate in the cytosol_0. Lysophospholipase L2 (2-acylglycerophosphotidate, n-C18:0) (EC 3.1.1.5), encoded by unknown gene.
- 2-octadecanoyl-sn-glycerol 3-phosphate + H+ + ocdca → H2O + 1,2-dioctadecanoyl-sn-glycerol 3-phosphate in the cytosol_0. Phospholipase A1 (phosphatidate, n-C18:0) (periplasm) (EC 3.1.1.32), encoded by unknown gene.
- CTP + 1,2-dioctadecanoyl-sn-glycerol 3-phosphate ⇌ PPi + H+ + CDP-1,2-dioctadecanoylglycerol in the cytosol_0. CDP-diacylglycerol synthetase (n-C18:0) (EC 2.7.7.41), encoded by fig|226186.12.peg.4544 or fig|226186.12.peg.4072.
- L-Serine + CDP-1,2-dioctadecanoylglycerol → CMP + 2 H+ + phosphatidylserine dioctadecanoyl in the cytosol_0. Phosphatidylserine syntase (n-C18:0) (EC 2.7.8.8), encoded by fig|226186.12.peg.2297.
- 2 H+ + phosphatidylserine dioctadecanoyl ⇌ CO2 + phosphatidylethanolamine dioctadecanoyl in the cytosol_0. Phosphatidylserine decarboxylase (n-C18:0) (EC 4.1.1.65), encoded by fig|226186.12.peg.2296.
- CDP-1,2-diisoheptadecanoylglycerol + Glycerol-3-phosphate → Diisoheptadecanoylphosphatidylglycerophosphate + CMP in the cytosol_0. isoheptadecanoyl-CDPdiacylglycerol:sn-glycerol-3-phosphate 3-phosphatidyltransferase (EC 2.7.8.5), encoded by unknown gene.
- H2O + Diisoheptadecanoylphosphatidylglycerophosphate → Phosphate + H+ + Diisoheptadecanoylphosphatidylglycerol in the cytosol_0. isoheptadecanoyl-Phosphatidylglycerophosphate phosphohydrolase (EC 3.1.3.27), encoded by fig|226186.12.peg.1557.
- 2 Diisoheptadecanoylphosphatidylglycerol → Glycerol + Isoheptadecanoylcardiolipin (B. subtilis) in the cytosol_0. isoheptadecanoyl-cardiolipin synthase, encoded by unknown gene.
- Glycerol-3-phosphate + fa11coa → 1-isoheptadecanoyl-sn-glycerol 3-phosphate + CoA in the cytosol_0. isoheptadecanoyl-glycerol-3-phosphate O-acyltransferase (EC 2.3.1.15), encoded by unknown gene.
- fa11coa + 1-isoheptadecanoyl-sn-glycerol 3-phosphate → CoA + H+ + 1,2-diisoheptadecanoyl-sn-glycerol 3-phosphate in the cytosol_0. isoheptadecanoyl-1-acylglycerol-3-phosphate O-acyltransferase (EC 2.3.1.51), encoded by unknown gene.
- CTP + 1,2-diisoheptadecanoyl-sn-glycerol 3-phosphate ⇌ PPi + H+ + CDP-1,2-diisoheptadecanoylglycerol in the cytosol_0. isoheptadecanoyl-phosphatidate cytidylyltransferase (EC 2.7.7.41), encoded by fig|226186.12.peg.4072 or fig|226186.12.peg.4544.
- L-Serine + CDP-1,2-diisoheptadecanoylglycerol → CMP + 2 H+ + Diisoheptadecanoylphosphatidylserine in the cytosol_0. isoheptadecanoyl-CDPdiacylglycerol-serine O-phosphatidyltransferase (EC 2.7.8.8), encoded by fig|226186.12.peg.2297.
- 2 H+ + Diisoheptadecanoylphosphatidylserine ⇌ CO2 + Diisoheptadecanoylphosphatidylethanolamine in the cytosol_0. isoheptadecanoyl-phosphatidylserine decarboxylase (EC 4.1.1.65), encoded by fig|226186.12.peg.2296.
- CoA + 2 H+ + 12-methyl-tetra-decanoyl-ACP ⇌ fa4coa + ACP in the cytosol_0. 12-methyl-tetra-decanoyl-ACP:[acyl-carrier-protein] transferase (EC 2.3.1.0), encoded by fig|226186.12.peg.807.
- CoA + 2 H+ + 12-methyl-tridecanoyl-ACP ⇌ fa1coa + ACP in the cytosol_0. 12-methyl-tridecanoyl-ACP:[acyl-carrier-protein] transferase (EC 2.3.1.0), encoded by fig|226186.12.peg.807.
- CoA + 2 H+ + 15-methyl-hexa-decanoyl-ACP ⇌ fa11coa + ACP in the cytosol_0. 15-methyl-hexa-decanoyl-ACP:[acyl-carrier-protein] transferase (EC 2.3.1.0), encoded by fig|226186.12.peg.807.
- Isovaleryl-CoA + ACP ⇌ CoA + H+ + isovaleryl-ACP in the cytosol_0. 3-methylbutanoyl-CoA:[acyl-carrier-protein] transferase (EC 2.3.1.0), encoded by fig|226186.12.peg.807.
- Malonyl-acyl-carrierprotein- + isovaleryl-ACP → CO2 + ACP + 5-methyl-3-oxo-hexanoyl-ACP in the cytosol_0. 3-methylbutanoyl-ACP:malonyl-[acyl-carrier-protein] C-acyltransferase (decarboxylating) (EC 2.3.1.0), encoded by fig|226186.12.peg.3426 and (fig|226186.12.peg.3898 or fig|226186.12.peg.119).
- H2O + 2 NADP + Myristoyl-ACP + ACP + CO2 → 2 H+ + Dodecanoyl-ACP + 2 NADPH + Malonyl-acyl-carrierprotein- in the cytosol_0. fatty-acyl-ACP synthase (n-C14:0ACP), mitochondrial, encoded by unknown gene.
- Malonyl-acyl-carrierprotein- + 7-methyl-octanoyl-ACP → CO2 + ACP + 9-methyl-3-oxo-decanoyl-ACP in the cytosol_0. 7-methyl-octanoyl-ACP:malonyl-[acyl-carrier-protein] C-acyltransferase (decarboxylating) (EC 2.3.1.0), encoded by fig|226186.12.peg.3426 and (fig|226186.12.peg.119 or fig|226186.12.peg.3898).
- H+ + 9-methyl-3-oxo-decanoyl-ACP + NADPH → NADP + 9-methyl-3-hydroxy-decanoyl-ACP in the cytosol_0. 9-methyl-3-oxo-decanoyl-ACP:NADP+ oxidoreductase (EC 1.1.1.0), encoded by unknown gene.
- 9-methyl-3-hydroxy-decanoyl-ACP → H2O + 9-methyl-trans-dec-2-enoyl-ACP in the cytosol_0. 9-methyl-3-hydroxy-decanoyl-ACP hydro-lyase (EC 4.2.1.0), encoded by unknown gene.
- NADH + H+ + 9-methyl-trans-dec-2-enoyl-ACP → NAD + 9-methyl-decanoyl-ACP in the cytosol_0. 9-methyl-trans-dec-2-enoyl-ACP:NAD+ oxidoreductase (A-specific) (EC 1.3.1.0), encoded by fig|226186.12.peg.4256.
- Malonyl-acyl-carrierprotein- + 9-methyl-decanoyl-ACP → CO2 + ACP + 11-methyl-3-oxo-dodecanoyl-ACP in the cytosol_0. 9-methyl-decanoyl-ACP:malonyl-[acyl-carrier-protein] C-acyltransferase (decarboxylating) (EC 2.3.1.0), encoded by fig|226186.12.peg.3426 and (fig|226186.12.peg.119 or fig|226186.12.peg.3898).
- H+ + NADPH + 11-methyl-3-oxo-dodecanoyl-ACP → 11-methyl-3-hydroxy-dodecanoyl-ACP + NADP in the cytosol_0. 11-methyl-3-oxo-dodecanoyl-ACP:NADP+ oxidoreductase (EC 1.1.1.0), encoded by unknown gene.
- 11-methyl-3-hydroxy-dodecanoyl-ACP → 11-methyl-trans-dodec-2-enoyl-ACP + H2O in the cytosol_0. 11-methyl-3-hydroxy-dodecanoyl-ACP hydro-lyase (EC 4.2.1.0), encoded by unknown gene.
- NADH + H+ + 11-methyl-trans-dodec-2-enoyl-ACP → NAD + 11-methyl-dodecanoyl-ACP in the cytosol_0. 11-methyl-trans-dodec-2-enoyl-ACP:NAD+ oxidoreductase (A-specific) (EC 1.3.1.0), encoded by fig|226186.12.peg.4256.
- Malonyl-acyl-carrierprotein- + 11-methyl-dodecanoyl-ACP → CO2 + ACP + 13-methyl-3-oxo-tetra-decanoyl-ACP in the cytosol_0. 11-methyl-dodecanoyl-ACP:malonyl-[acyl-carrier-protein] C-acyltransferase (decarboxylating) (EC 2.3.1.0), encoded by (fig|226186.12.peg.119 or fig|226186.12.peg.3898) and fig|226186.12.peg.3426.
- 13-methyl-3-oxo-tetra-decanoyl-ACP + NADPH + H+ → 13-methyl-3-hydroxy-tetra-decanoyl-ACP + NADP in the cytosol_0. 13-methyl-3-oxo-tetra-decanoyl-ACP:NADP+ oxidoreductase (EC 1.1.1.0), encoded by unknown gene.
- 13-methyl-3-hydroxy-tetra-decanoyl-ACP → 13-methyl-trans-tetra-dec-2-enoyl-ACP + H2O in the cytosol_0. 13-methyl-3-hydroxy-tetra-decanoyl-ACP hydro-lyase (EC 4.2.1.0), encoded by unknown gene.
- NADH + H+ + 13-methyl-trans-tetra-dec-2-enoyl-ACP → NAD + 13-methyl-tetra-decanoyl-ACP in the cytosol_0. 13-methyl-trans-tetra-dec-2-enoyl-ACP:NAD+ oxidoreductase (A-specific) (EC 1.3.1.0), encoded by fig|226186.12.peg.4256.
- Malonyl-acyl-carrierprotein- + 13-methyl-tetra-decanoyl-ACP → CO2 + ACP + 15-methyl-3-oxo-hexa-decanoyl-ACP in the cytosol_0. 13-methyl-tetra-decanoyl-ACP:malonyl-[acyl-carrier-protein] C-acyltransferase (decarboxylating) (EC 2.3.1.0), encoded by fig|226186.12.peg.3426 and (fig|226186.12.peg.119 or fig|226186.12.peg.3898).
- NADPH + 15-methyl-3-oxo-hexa-decanoyl-ACP + H+ → NADP + 15-methyl-3-hydroxy-hexa-decanoyl-ACP in the cytosol_0. 15-methyl-3-oxo-hexa-decanoyl-ACP:NADP+ oxidoreductase (EC 1.1.1.0), encoded by unknown gene.
- 15-methyl-3-hydroxy-hexa-decanoyl-ACP → 15-methyl-trans-hexa-dec-2-enoyl-ACP + H2O in the cytosol_0. 15-methyl-3-hydroxy-hexa-decanoyl-ACP hydro-lyase (EC 4.2.1.0), encoded by unknown gene.
- NADH + H+ + 15-methyl-trans-hexa-dec-2-enoyl-ACP → NAD + 15-methyl-hexa-decanoyl-ACP in the cytosol_0. 15-methyl-trans-hexa-dec-2-enoyl-ACP:NAD+ oxidoreductase (A-specific) (EC 1.3.1.0), encoded by fig|226186.12.peg.4256.
- Malonyl-acyl-carrierprotein- + 6-methyl-octanoyl-ACP → CO2 + ACP + 8-methyl-3-oxo-decanoyl-ACP in the cytosol_0. 6-methyl-octanoyl-ACP:malonyl-[acyl-carrier-protein] C-acyltransferase (decarboxylating) (EC 2.3.1.0), encoded by (fig|226186.12.peg.3898 or fig|226186.12.peg.119) and fig|226186.12.peg.3426.
- 8-methyl-3-oxo-decanoyl-ACP + H+ + NADPH → 8-methyl-3-hydroxy-decanoyl-ACP + NADP in the cytosol_0. 8-methyl-3-oxo-decanoyl-ACP:NADP+ oxidoreductase (EC 1.1.1.0), encoded by unknown gene.
- 8-methyl-3-hydroxy-decanoyl-ACP → 8-methyl-trans-dec-2-enoyl-ACP + H2O in the cytosol_0. 8-methyl-3-hydroxy-decanoyl-ACP hydro-lyase (EC 4.2.1.0), encoded by unknown gene.
- NADH + H+ + 8-methyl-trans-dec-2-enoyl-ACP → NAD + 8-methyl-decanoyl-ACP in the cytosol_0. 8-methyl-trans-dec-2-enoyl-ACP:NAD+ oxidoreductase (A-specific) (EC 1.3.1.0), encoded by fig|226186.12.peg.4256.
- Malonyl-acyl-carrierprotein- + 8-methyl-decanoyl-ACP → CO2 + ACP + 10-methyl-3-oxo-dodecanoyl-ACP in the cytosol_0. 8-methyl-decanoyl-ACP:malonyl-[acyl-carrier-protein] C-acyltransferase (decarboxylating) (EC 2.3.1.0), encoded by fig|226186.12.peg.3426 and (fig|226186.12.peg.119 or fig|226186.12.peg.3898).
- NADPH + 10-methyl-3-oxo-dodecanoyl-ACP + H+ → NADP + 10-methyl-3-hydroxy-dodecanoyl-ACP in the cytosol_0. 10-methyl-3-oxo-dodecanoyl-ACP:NADP+ oxidoreductase (EC 1.1.1.0), encoded by unknown gene.
- 10-methyl-3-hydroxy-dodecanoyl-ACP → H2O + 10-methyl-trans-dodec-2-enoyl-ACP in the cytosol_0. 10-methyl-3-hydroxy-dodecanoyl-ACP hydro-lyase (EC 4.2.1.0), encoded by unknown gene.
- NADH + H+ + 10-methyl-trans-dodec-2-enoyl-ACP → NAD + 10-methyl-dodecanoyl-ACP in the cytosol_0. 10-methyl-trans-dodec-2-enoyl-ACP:NAD+ oxidoreductase (A-specific) (EC 1.3.1.0), encoded by fig|226186.12.peg.4256.
- Malonyl-acyl-carrierprotein- + 10-methyl-dodecanoyl-ACP → CO2 + ACP + 12-methyl-3-oxo-tetra-decanoyl-ACP in the cytosol_0. 10-methyl-dodecanoyl-ACP:malonyl-[acyl-carrier-protein] C-acyltransferase (decarboxylating) (EC 2.3.1.0), encoded by (fig|226186.12.peg.119 or fig|226186.12.peg.3898) and fig|226186.12.peg.3426.
- NADPH + H+ + 12-methyl-3-oxo-tetra-decanoyl-ACP → NADP + 12-methyl-3-hydroxy-tetra-decanoyl-ACP in the cytosol_0. 12-methyl-3-oxo-tetra-decanoyl-ACP:NADP+ oxidoreductase (EC 1.1.1.0), encoded by unknown gene.
- 12-methyl-3-hydroxy-tetra-decanoyl-ACP → 12-methyl-trans-tetra-dec-2-enoyl-ACP + H2O in the cytosol_0. 12-methyl-3-hydroxy-tetra-decanoyl-ACP hydro-lyase (EC 4.2.1.0), encoded by unknown gene.
- NADH + H+ + 12-methyl-trans-tetra-dec-2-enoyl-ACP → NAD + 12-methyl-tetra-decanoyl-ACP in the cytosol_0. 12-methyl-trans-tetra-dec-2-enoyl-ACP:NAD+ oxidoreductase (A-specific) (EC 1.3.1.0), encoded by fig|226186.12.peg.4256.
- Malonyl-acyl-carrierprotein- + 12-methyl-tetra-decanoyl-ACP → CO2 + ACP + 14-methyl-3-oxo-hexa-decanoyl-ACP in the cytosol_0. 12-methyl-tetra-decanoyl-ACP:malonyl-[acyl-carrier-protein] C-acyltransferase (decarboxylating) (EC 2.3.1.0), encoded by fig|226186.12.peg.3426 and (fig|226186.12.peg.3898 or fig|226186.12.peg.119).
- H+ + NADPH + 14-methyl-3-oxo-hexa-decanoyl-ACP → 14-methyl-3-hydroxy-hexa-decanoyl-ACP + NADP in the cytosol_0. 14-methyl-3-oxo-hexa-decanoyl-ACP:NADP+ oxidoreductase (EC 1.1.1.0), encoded by unknown gene.
- 14-methyl-3-hydroxy-hexa-decanoyl-ACP → 14-methyl-trans-hexa-dec-2-enoyl-ACP + H2O in the cytosol_0. 14-methyl-3-hydroxy-hexa-decanoyl-ACP hydro-lyase (EC 4.2.1.0), encoded by unknown gene.
- NADH + H+ + 14-methyl-trans-hexa-dec-2-enoyl-ACP → NAD + 14-methyl-hexa-decanoyl-ACP in the cytosol_0. 14-methyl-trans-hexa-dec-2-enoyl-ACP:NAD+ oxidoreductase (A-specific) (EC 1.3.1.0), encoded by fig|226186.12.peg.4256.
- Malonyl-acyl-carrierprotein- + 4-methyl-pentanoyl-ACP → CO2 + ACP + 6-methyl-3-oxo-heptanoyl-ACP in the cytosol_0. 4-methyl-pentanoyl-ACP:malonyl-[acyl-carrier-protein] C-acyltransferase (decarboxylating) (EC 2.3.1.0), encoded by fig|226186.12.peg.3426 and (fig|226186.12.peg.3898 or fig|226186.12.peg.119).
- Malonyl-acyl-carrierprotein- + 6-methyl-heptanoyl-ACP → CO2 + ACP + 8-methyl-3-oxo-nonanoyl-ACP in the cytosol_0. 6-methyl-heptanoyl-ACP:malonyl-[acyl-carrier-protein] C-acyltransferase (decarboxylating) (EC 2.3.1.0), encoded by (fig|226186.12.peg.119 or fig|226186.12.peg.3898) and fig|226186.12.peg.3426.
- Malonyl-acyl-carrierprotein- + 12-methyl-tridecanoyl-ACP → CO2 + ACP + 14-methyl-3-oxo-pentadecanoyl-ACP in the cytosol_0. 12-methyl-tridecanoyl-ACP:malonyl-[acyl-carrier-protein] C-acyltransferase (decarboxylating) (EC 2.3.1.0), encoded by fig|226186.12.peg.3426 and (fig|226186.12.peg.119 or fig|226186.12.peg.3898).
- Malonyl-acyl-carrierprotein- + 5-methyl-hexanoyl-ACP → CO2 + ACP + 7-methyl-3-oxo-octanoyl-ACP in the cytosol_0. 5-methyl-hexanoyl-ACP:malonyl-[acyl-carrier-protein] C-acyltransferase (decarboxylating) (EC 2.3.1.0), encoded by (fig|226186.12.peg.3898 or fig|226186.12.peg.119) and fig|226186.12.peg.3426.
- H+ + 7-methyl-3-oxo-octanoyl-ACP + NADPH → 7-methyl-3-hydroxy-octanoyl-ACP + NADP in the cytosol_0. 7-methyl-3-oxo-octanoyl-ACP:NADP+ oxidoreductase (EC 1.1.1.0), encoded by unknown gene.
- 7-methyl-3-hydroxy-octanoyl-ACP → 7-methyl-trans-oct-2-enoyl-ACP + H2O in the cytosol_0. 7-methyl-3-hydroxy-octanoyl-ACP hydro-lyase (EC 4.2.1.0), encoded by unknown gene.
- NADH + H+ + 7-methyl-trans-oct-2-enoyl-ACP → NAD + 7-methyl-octanoyl-ACP in the cytosol_0. 7-methyl-trans-oct-2-enoyl-ACP:NAD+ oxidoreductase (A-specific) (EC 1.3.1.0), encoded by fig|226186.12.peg.4256.
- Malonyl-acyl-carrierprotein- + 4-methyl-hexanoyl-ACP → CO2 + ACP + 6-methyl-3-oxo-octanoyl-ACP in the cytosol_0. 4-methyl-hexanoyl-ACP:malonyl-[acyl-carrier-protein] C-acyltransferase (decarboxylating) (EC 2.3.1.0), encoded by fig|226186.12.peg.3426 and (fig|226186.12.peg.119 or fig|226186.12.peg.3898).
- H+ + 6-methyl-3-oxo-octanoyl-ACP + NADPH → 6-methyl-3-hydroxy-octanoyl-ACP + NADP in the cytosol_0. 6-methyl-3-oxo-octanoyl-ACP:NADP+ oxidoreductase (EC 1.1.1.0), encoded by unknown gene.
- 6-methyl-3-hydroxy-octanoyl-ACP → 6-methyl-trans-oct-2-enoyl-ACP + H2O in the cytosol_0. 6-methyl-3-hydroxy-octanoyl-ACP hydro-lyase (EC 4.2.1.0), encoded by unknown gene.
- NADH + H+ + 6-methyl-trans-oct-2-enoyl-ACP → NAD + 6-methyl-octanoyl-ACP in the cytosol_0. 6-methyl-trans-oct-2-enoyl-ACP:NAD+ oxidoreductase (A-specific) (EC 1.3.1.0), encoded by fig|226186.12.peg.4256.
- hexadecanoyl-acp + Malonyl-acyl-carrierprotein- → CO2 + ACP + 3-Oxooctodecanoyl-ACP in the cytosol_0. 3-Oxooctodecanoyl-ACP:malonyl-[acyl-carrier-protein] C-acyltransferase (decarboxylating) (EC 2.3.1.0), encoded by (fig|226186.12.peg.119 or fig|226186.12.peg.3898) and fig|226186.12.peg.3426.
- Malonyl-acyl-carrierprotein- + 8-methyl-nonanoyl-ACP → CO2 + ACP + 10-methyl-3-oxo-undecanoyl-ACP in the cytosol_0. 8-methyl-nonanoyl-ACP:malonyl-[acyl-carrier-protein] C-acyltransferase (decarboxylating) (EC 2.3.1.0), encoded by (fig|226186.12.peg.3898 or fig|226186.12.peg.119) and fig|226186.12.peg.3426.
- Malonyl-acyl-carrierprotein- + 10-methyl-undecanoyl-ACP → CO2 + ACP + 12-methyl-3-oxo-tridecanoyl-ACP in the cytosol_0. 10-methyl-undecanoyl-ACP:malonyl-[acyl-carrier-protein] C-acyltransferase (decarboxylating) (EC 2.3.1.0), encoded by fig|226186.12.peg.3426 and (fig|226186.12.peg.119 or fig|226186.12.peg.3898).
- Acetoacetyl-ACP + 16 NADPH + 7 Malonyl-acyl-carrierprotein- + 15 H+ → Octadecanoyl-ACP + 7 ACP + 8 H2O + 16 NADP + 7 CO2 in the cytosol_0. Fatty acid biosynthesis n C18 0, encoded by unknown gene.
- NADPH + 5-methyl-3-oxo-hexanoyl-ACP + H+ → NADP + 5-methyl-3-hydroxy-hexanoyl-ACP in the cytosol_0. 5-methyl-3-oxo-hexanoyl-ACP:NADP+ oxidoreductase (EC 1.1.1.0), encoded by unknown gene.
- 5-methyl-3-hydroxy-hexanoyl-ACP → H2O + 5-methyl-trans-hex-2-enoyl-ACP in the cytosol_0. 5-methyl-3-hydroxy-hexanoyl-ACP hydro-lyase (EC 4.2.1.0), encoded by unknown gene.
- NADH + H+ + 5-methyl-trans-hex-2-enoyl-ACP → NAD + 5-methyl-hexanoyl-ACP in the cytosol_0. 5-methyl-trans-hex-2-enoyl-ACP:NAD+ oxidoreductase (A-specific) (EC 1.3.1.0), encoded by fig|226186.12.peg.4256.
- H+ + 4-methyl-3-oxo-hexanoyl-ACP + NADPH → 4-methyl-3-hydroxy-hexanoyl-ACP + NADP in the cytosol_0. 4-methyl-3-oxo-hexanoyl-ACP:NADP+ oxidoreductase (EC 1.1.1.0), encoded by unknown gene.
- 4-methyl-3-hydroxy-hexanoyl-ACP → H2O + 4-methyl-trans-hex-2-enoyl-ACP in the cytosol_0. 4-methyl-3-hydroxy-hexanoyl-ACP hydro-lyase (EC 4.2.1.0), encoded by unknown gene.
- NADH + H+ + 4-methyl-trans-hex-2-enoyl-ACP → NAD + 4-methyl-hexanoyl-ACP in the cytosol_0. 4-methyl-trans-hex-2-enoyl-ACP:NAD+ oxidoreductase (A-specific) (EC 1.3.1.0), encoded by fig|226186.12.peg.4256.
- 24 CDPglycerol + Diglucosyl-1,2 diisohexadecanoylglycerol ⇌ 24 CMP + 24 H+ + Isohexadecanoyllipoteichoic acid (n=24), linked, unsubstituted in the cytosol_0. isohexadecanoyl-lipoteichoic acid synthesis (n=24), linked, unsubstituted (EC 2.7.8.12), encoded by fig|226186.12.peg.1690 or fig|226186.12.peg.1759.
- Citrate ⇌ Isocitrate in the cytosol_0. citrate hydroxymutase (EC 4.2.1.3), encoded by unknown genes and fig|226186.12.peg.2133 and unknown gene.
- → DNA replication in the cytosol_0. DNA replication, encoded by fig|226186.12.peg.669 and fig|226186.12.peg.901 and unknown gene and fig|226186.12.peg.2874 and fig|226186.12.peg.2294 and fig|226186.12.peg.1532 and unknown genes and fig|226186.12.peg.2207 and fig|226186.12.peg.3884 and fig|226186.12.peg.1648 and unknown genes and fig|226186.12.peg.3494 and unknown genes and fig|226186.12.peg.1399 and unknown gene and fig|226186.12.peg.911 and unknown genes and fig|226186.12.peg.2799.
- H2O + Diisohexadecanoylphosphatidylglycerophosphate → Phosphate + H+ + Diisohexadecanoylphosphatidylglycerol in the cytosol_0. isohexadecanoyl-Phosphatidylglycerophosphate phosphohydrolase (EC 3.1.3.27), encoded by fig|226186.12.peg.1557.
- H2O + gly-asp-L ⇌ Glycine + L-Aspartate in the cytosol_0. aminopeptidase (EC 3.4.13.18), encoded by fig|226186.12.peg.2749 or fig|226186.12.peg.649.
- H2O + Gly-Phe ⇌ Glycine + L-Phenylalanine in the cytosol_0. Gly-Phe aminopeptidase (EC 3.4.11.2), encoded by fig|226186.12.peg.649 or fig|226186.12.peg.2749.
- H2O + L-alanylglycine ⇌ Glycine + L-Alanine in the cytosol_0. aminopeptidase (EC 3.4.13.18), encoded by fig|226186.12.peg.649 or fig|226186.12.peg.2749.
- H2O + Gly-Tyr ⇌ Glycine + L-Tyrosine in the cytosol_0. Gly-Try aminopeptidase (EC 3.4.11.2), encoded by fig|226186.12.peg.649 or fig|226186.12.peg.2749.
- H2O + Gly-Gln ⇌ Glycine + L-Glutamine in the cytosol_0. aminopeptidase (EC 3.4.13.18), encoded by fig|226186.12.peg.649 or fig|226186.12.peg.2749.
- H2O + Gly-Cys ⇌ Glycine + L-Cysteine in the cytosol_0. Gly-Cys aminopeptidase (EC 3.4.11.2), encoded by fig|226186.12.peg.649 or fig|226186.12.peg.2749.
- H2O + gly-glu-L ⇌ L-Glutamate + Glycine in the cytosol_0. methionyl aminopeptidase, encoded by fig|226186.12.peg.649 or fig|226186.12.peg.2749.
- ATP + L-Glutamate + 10-Formyltetrahydrofolate → ADP + Phosphate + H+ + 10-Formyl-THF-L-glutamate in the cytosol_0. 10-Formyltetrahydrofolate:L-glutamate ligase (ADP-forming) (EC 6.3.2.12, 6.3.2.17), encoded by fig|226186.12.peg.1365 and fig|226186.12.peg.1365.
- H2O + ala-L-glu-L ⇌ L-Glutamate + L-Alanine in the cytosol_0. methionyl aminopeptidase, encoded by fig|226186.12.peg.2749 or fig|226186.12.peg.649.
- 2-Oxoglutarate + 4-Hydroxy-L-glutamate ⇌ L-Glutamate + 4-Hydroxy-2-oxoglutarate in the cytosol_0. 4-Hydroxy-L-glutamate:2-oxoglutarate aminotransferase (EC 2.6.1.23), encoded by fig|226186.12.peg.3444 or fig|226186.12.peg.4001 or fig|226186.12.peg.2476.
- ATP + L-Glutamate + H+ ⇌ ADP + L-Glutamyl 1-phosphate in the cytosol_0. ATP:L-glutamate 1-phosphotransferase (EC 2.7.2.13), encoded by fig|226186.12.peg.1714.
- H2O + ala-L-Thr-L ⇌ L-Alanine + L-Threonine in the cytosol_0. methionyl aminopeptidase, encoded by fig|226186.12.peg.649 or fig|226186.12.peg.2749.
- H2O + Ala-Gln ⇌ L-Alanine + L-Glutamine in the cytosol_0. aminopeptidase (EC 3.4.13.18), encoded by fig|226186.12.peg.649 or fig|226186.12.peg.2749.
- H2O + ala-L-asp-L ⇌ L-Alanine + L-Aspartate in the cytosol_0. aminopeptidase (EC 3.4.13.18), encoded by fig|226186.12.peg.649 or fig|226186.12.peg.2749.
- H2O + Ala-His ⇌ L-Alanine + L-Histidine in the cytosol_0. aminopeptidase (EC 3.4.13.18), encoded by fig|226186.12.peg.649 or fig|226186.12.peg.2749.
- H2O + H+ + met-L-ala-L ⇌ L-Alanine + L-Methionine in the cytosol_0. methionyl aminopeptidase, encoded by fig|226186.12.peg.2749 or fig|226186.12.peg.649.
- H2O + Gly-Met ⇌ Glycine + L-Methionine in the cytosol_0. aminopeptidase (EC 3.4.13.18), encoded by fig|226186.12.peg.649 or fig|226186.12.peg.2749.
- H2O + Gly-Leu ⇌ Glycine + L-Leucine in the cytosol_0. Gly-Leu aminopeptidase (EC 3.4.11.2), encoded by fig|226186.12.peg.649 or fig|226186.12.peg.2749.
- H2O + Glycodeoxycholate ⇌ Glycine + Deoxycholate in the cytosol_0. Glycodeoxycholate amidohydrolase (EC 3.5.1.24), encoded by fig|226186.12.peg.1681 or fig|226186.12.peg.1552 or fig|226186.12.peg.3262 or fig|226186.12.peg.4816 or fig|226186.12.peg.722 or fig|226186.12.peg.2042 or fig|226186.12.peg.1191 or fig|226186.12.peg.2204 or fig|226186.12.peg.1749.
- H2O + gly-asn-L ⇌ Glycine + L-Asparagine in the cytosol_0. methionyl aminopeptidase, encoded by fig|226186.12.peg.2749 or fig|226186.12.peg.649.
- H2O + Taurodeoxycholate ⇌ Taurine + Deoxycholate in the cytosol_0. Taurodeoxycholate amidohydrolase (EC 3.5.1.24), encoded by fig|226186.12.peg.1552 or fig|226186.12.peg.3262 or fig|226186.12.peg.1681 or fig|226186.12.peg.4816 or fig|226186.12.peg.2042 or fig|226186.12.peg.722 or fig|226186.12.peg.2204 or fig|226186.12.peg.1749 or fig|226186.12.peg.1191.
- H2O + 2 NAD + L-Histidinol ⇌ 2 NADH + 3 H+ + L-Histidine in the cytosol_0. L-Histidinol:NAD+ oxidoreductase (EC 1.1.1.23), encoded by fig|226186.12.peg.199.
- ATP + L-Tyrosine + L-Cysteine + 1-deoxy-D-xylulose5-phosphate → H2O + CO2 + PPi + AMP + L-Alanine + 2 H+ + 4-Methyl-5--2-phosphoethyl-thiazole + 4-Hydroxy-benzylalcohol in the cytosol_0. thiazole phosphate synthesis, encoded by fig|226186.12.peg.664 and unknown genes.
- ATP + Guanidinoethyl methyl phosphate ⇌ ADP + H+ + N'-Phosphoguanidinoethyl methyl phosphate in the cytosol_0. ATP:guanidinoethyyl-methyl-phosphate phosphotransferase (EC 2.7.3.7), encoded by fig|226186.12.peg.2072 or fig|226186.12.peg.541.
- H2O + ATP + GTP + Sulfate ⇌ Phosphate + PPi + GDP + H+ + APS in the cytosol_0. Sulfate adenyltransferase, encoded by fig|226186.12.peg.411 and fig|226186.12.peg.413.
- Succinylbenzoyl-CoA ⇌ CoA + 1-4-Dihydroxy-2-naphthoate in the cytosol_0. O-Succinylbenzoyl-CoA 1,4-dihydroxy-2-naphthoate-lyase (EC 4.1.3.36), encoded by fig|226186.12.peg.4781.
- ATP + H+ + ribose-5-phosphate ⇌ ADP + Ribose 1,5-bisphosphate in the cytosol_0. ATP:D-ribose-5-phosphate 1-phosphotransferase (EC 2.7.1.18), encoded by fig|226186.12.peg.2339.
- FADH2 + Ubiquinone-8 → FAD + H+ + Ubiquinol-8 in the cytosol_0. succinate dehyrdogenase, encoded by fig|226186.12.peg.3112 and fig|226186.12.peg.3113.
- CTP + 1,2-diisohexadecanoyl-sn-glycerol 3-phosphate ⇌ PPi + H+ + CDP-1,2-diisohexadecanoylglycerol in the cytosol_0. isohexadecanoyl-phosphatidate cytidylyltransferase (EC 2.7.7.41), encoded by fig|226186.12.peg.4544 or fig|226186.12.peg.4072.
- L-Serine + CDP-1,2-diisohexadecanoylglycerol → CMP + 2 H+ + Diisohexadecanoylphosphatidylserine in the cytosol_0. isohexadecanoyl-CDPdiacylglycerol-serine O-phosphatidyltransferase (EC 2.7.8.8), encoded by fig|226186.12.peg.2297.
- 2 H+ + Diisohexadecanoylphosphatidylserine ⇌ CO2 + Diisohexadecanoylphosphatidylethanolamine in the cytosol_0. isohexadecanoyl-phosphatidylserine decarboxylase (EC 4.1.1.65), encoded by fig|226186.12.peg.2296.
- H2O + LACT ⇌ D-Glucose + Galactose in the cytosol_0. Lactose galactohydrolase (EC 3.2.1.108, 3.2.1.23), encoded by (fig|226186.12.peg.3359 or fig|226186.12.peg.2254 or fig|226186.12.peg.3241 or fig|226186.12.peg.461 or fig|226186.12.peg.3177 or fig|226186.12.peg.1664 or fig|226186.12.peg.3019 or fig|226186.12.peg.1824 or fig|226186.12.peg.4312 or fig|226186.12.peg.4765 or fig|226186.12.peg.4748 or fig|226186.12.peg.2969 or fig|226186.12.peg.4112 or fig|226186.12.peg.2255 or fig|226186.12.peg.4219 or fig|226186.12.peg.2721 or fig|226186.12.peg.1010 or fig|226186.12.peg.1009 or fig|226186.12.peg.773 or fig|226186.12.peg.3577 or fig|226186.12.peg.4248 or fig|226186.12.peg.1013 or fig|226186.12.peg.3360 or fig|226186.12.peg.1815 or fig|226186.12.peg.3407 or fig|226186.12.peg.3153 or fig|226186.12.peg.4223 or fig|226186.12.peg.4218 or fig|226186.12.peg.1000) or (fig|226186.12.peg.4112 or fig|226186.12.peg.2255 or fig|226186.12.peg.2969 or fig|226186.12.peg.4748 or fig|226186.12.peg.4765 or fig|226186.12.peg.4312 or fig|226186.12.peg.1824 or fig|226186.12.peg.3019 or fig|226186.12.peg.1664 or fig|226186.12.peg.3177 or fig|226186.12.peg.461 or fig|226186.12.peg.3241 or fig|226186.12.peg.2254 or fig|226186.12.peg.3359 or fig|226186.12.peg.4218 or fig|226186.12.peg.1000 or fig|226186.12.peg.4223 or fig|226186.12.peg.1815 or fig|226186.12.peg.3153 or fig|226186.12.peg.3407 or fig|226186.12.peg.3360 or fig|226186.12.peg.1013 or fig|226186.12.peg.4248 or fig|226186.12.peg.3577 or fig|226186.12.peg.773 or fig|226186.12.peg.1009 or fig|226186.12.peg.1010 or fig|226186.12.peg.4219 or fig|226186.12.peg.2721).
- 2 H+ + 2 Glucose-1-phosphate ⇌ D-Glucose + D-glucose-1,6-biphosphate in the cytosol_0. D-Glucose-1-phosphate:D-glucose-1-phosphate 6-phosphotransferase (EC 2.7.1.41), encoded by fig|226186.12.peg.488.
- D-Glucose ⇌ D-Fructose in the cytosol_0. D glucose aldose ketose isomerase (EC 5.3.1.5), encoded by fig|226186.12.peg.811 or fig|226186.12.peg.2186.
- ATP + D-Fructose ⇌ ADP + H+ + D-fructose-6-phosphate in the cytosol_0. ATP:D-fructose 6-phosphotransferase (EC 2.7.1.1, 2.7.1.4), encoded by fig|226186.12.peg.1802 or fig|226186.12.peg.3372.
- ADP + D-fructose-6-phosphate ⇌ AMP + 2 H+ + D-fructose-1,6-bisphosphate in the cytosol_0. ADP:D-fructose-6-phosphate 1-phosphotransferase (EC 2.7.1.146), encoded by fig|226186.12.peg.2846 or fig|226186.12.peg.2851 or fig|226186.12.peg.2850.
- D-mannose-6-phosphate ⇌ D-fructose-6-phosphate in the cytosol_0. D mannose 6 phosphate aldose ketose isomerase (EC 5.3.1.8), encoded by fig|226186.12.peg.371.
- D-glucose-6-phosphate ⇌ D-fructose-6-phosphate in the cytosol_0. D glucose 6 phosphate aldose ketose isomerase (EC 5.3.1.9), encoded by fig|226186.12.peg.2186.
- H2O + D-Fructose 2,6-bisphosphate ⇌ Phosphate + 2 H+ + D-fructose-6-phosphate in the cytosol_0. beta D fructose 2 6 bisphosphate 2 phosphohydrolase (EC 3.1.3.46), encoded by fig|226186.12.peg.1261 or fig|226186.12.peg.2503 or fig|226186.12.peg.2502.
- H2O + alpha-Methyl-D-glucoside ⇌ D-Glucose + Methanol in the cytosol_0. beta-glucosidase (methyl-alpha-D-glucoside) (EC 3.2.1.21), encoded by fig|226186.12.peg.443 or fig|226186.12.peg.3629 or fig|226186.12.peg.4793 or fig|226186.12.peg.3367 or fig|226186.12.peg.1829 or fig|226186.12.peg.2900 or fig|226186.12.peg.3383 or fig|226186.12.peg.3062 or fig|226186.12.peg.1924 or fig|226186.12.peg.1827.
- H2O + beta-Methylglucoside ⇌ D-Glucose + Methanol in the cytosol_0. beta-glucosidase (EC 3.2.1.21), encoded by fig|226186.12.peg.3629 or fig|226186.12.peg.443 or fig|226186.12.peg.3367 or fig|226186.12.peg.4793 or fig|226186.12.peg.2900 or fig|226186.12.peg.1829 or fig|226186.12.peg.3383 or fig|226186.12.peg.1827 or fig|226186.12.peg.3062 or fig|226186.12.peg.1924.
- H2O + Cyanoglycoside ⇌ D-Glucose + Cyanohydrin in the cytosol_0. Cyanoglycoside glucohydrolase (EC 3.2.1.21), encoded by fig|226186.12.peg.4139 or fig|226186.12.peg.458 or fig|226186.12.peg.2494 or fig|226186.12.peg.2901 or fig|226186.12.peg.3658.
- Maltose + Maltohexaose ⇌ D-Glucose + Maltoheptaose in the cytosol_0. Amylomaltase (maltohexaose) (EC 2.4.1.25), encoded by fig|226186.12.peg.2210.
- H2O + GA1 ⇌ Galactose + GA2 in the cytosol_0. Gal beta1 3GalNAc beta1 4Gal beta1 4Glc beta1 1Cer galactohydrolase (EC 3.2.1.23), encoded by fig|226186.12.peg.4112 or fig|226186.12.peg.2255 or fig|226186.12.peg.1824 or fig|226186.12.peg.4312 or fig|226186.12.peg.4748 or fig|226186.12.peg.4765 or fig|226186.12.peg.2969 or fig|226186.12.peg.461 or fig|226186.12.peg.3177 or fig|226186.12.peg.1664 or fig|226186.12.peg.3019 or fig|226186.12.peg.2254 or fig|226186.12.peg.3359 or fig|226186.12.peg.3241 or fig|226186.12.peg.4223 or fig|226186.12.peg.1000 or fig|226186.12.peg.4218 or fig|226186.12.peg.4248 or fig|226186.12.peg.1013 or fig|226186.12.peg.3360 or fig|226186.12.peg.1815 or fig|226186.12.peg.3153 or fig|226186.12.peg.3407 or fig|226186.12.peg.773 or fig|226186.12.peg.3577 or fig|226186.12.peg.4219 or fig|226186.12.peg.2721 or fig|226186.12.peg.1010 or fig|226186.12.peg.1009.
- H2O + GM2 ⇌ Neu5Ac + GA2 in the cytosol_0. rxn06752 (EC 3.2.1.18), encoded by fig|226186.12.peg.2900 or fig|226186.12.peg.1829 or fig|226186.12.peg.3367 or fig|226186.12.peg.4793 or fig|226186.12.peg.3629 or fig|226186.12.peg.443 or fig|226186.12.peg.1827 or fig|226186.12.peg.3062 or fig|226186.12.peg.1924 or fig|226186.12.peg.3383.
- Neu5Ac + LacCer ⇌ H2O + GM3 in the cytosol_0. rxn06394 (EC 3.2.1.18), encoded by fig|226186.12.peg.2900 or fig|226186.12.peg.1829 or fig|226186.12.peg.3367 or fig|226186.12.peg.4793 or fig|226186.12.peg.3629 or fig|226186.12.peg.443 or fig|226186.12.peg.1827 or fig|226186.12.peg.3062 or fig|226186.12.peg.1924 or fig|226186.12.peg.3383.